One subsystem of 2702.474 (emmamglass/bacterialvaginosis_interactions), a genome-scale metabolic model of Gardnerella vaginalis: 8 reactions and 12 genes.
The model file names no subsystems; reactions are grouped by the subsystem or pathway that their identifiers have in BiGG, VMH, KEGG or MetaCyc, so a group may be only a fragment of its pathway.
The model names genes by KEGG entries, such as gvg:HMPREF0421_20594. These are probably homologs, not this organism's own genes.

1. Rxnbwi-19.X, EC 2.7.1.23
   NAD + ATP <=> NADP + ADP + H+  (cytosol)
   Genes: gvg:HMPREF0421_20594

2. N-ribosylnicotinamide ribohydrolase, EC 3.2.2.-, 3.2.2.1
   N-Ribosylnicotinamide + H2O => Nicotinamide + beta-D-Ribofuranose + H+  (cytosol)
   Genes: gva:HMPREF0424_0577 or gvg:HMPREF0421_21146 or gvh:HMPREF9231_0670

3. Nicotinamidase, EC 3.5.1.19, 3.5.1.4
   H2O + Nicotinamide <=> Niacin + NH3  (cytosol)
   Genes: tep:TepRe1_1603 or tch:CHITON_0757

4. Nicotinate Phosphoribosyltransferase, EC 2.4.2.11
   PPi + Nicotinate ribonucleotide <=> PRPP + Niacin  (cytosol)
   Genes: gva:HMPREF0424_0330 or aaxa:NCTC10138_01451

5. Atp:Nicotinamide-Nucleotide Adenylyltransferase, Nucleus, EC 2.7.7.1, 2.7.7.18
   Nicotinamide ribonucleotide + ATP <=> NAD + PPi  (cytosol)
   Genes: gva:HMPREF0424_1016 or mul:MUL_3692

6. Nicotinamide-D-ribonucleotide amidohydrolase, EC 3.5.1.42
   H2O + Nicotinamide ribonucleotide <=> NH3 + Nicotinate ribonucleotide  (cytosol)
   Genes: gva:HMPREF0424_1022

7. Atp:Nicotinamide-Nucleotide Adenylyltransferase, Nucleus, EC 2.7.7.1, 2.7.7.18
   Nicotinate ribonucleotide + ATP => Deamido-NAD + PPi  (cytosol)
   Genes: gva:HMPREF0424_1016 or mul:MUL_3692

8. Nad(+) Synthase (Glutamine-Hydrolysing), EC 6.3.5.1
   H2O + ATP + L-Glutamine + Deamido-NAD => NAD + PPi + AMP + L-Glutamate + 2 H+  (cytosol)
   Genes: gva:HMPREF0424_0887

Subsystem: Nicotinate and nicotinamide metabolism